Porphyrin and chlorophyll metabolism in Ligilactobacillus ceti DSM 22408
Subsystem of Lactobacillus ceti DSM 22408 (Tjmoutinho/Lactobacillus), a genome-scale metabolic model of Ligilactobacillus ceti DSM 22408. It holds 24 reactions and 1 gene.
The model file names no subsystems; reactions are grouped by the subsystem or pathway that their identifiers have in BiGG, VMH, KEGG or MetaCyc, so a group may be only a fragment of its pathway.

reaction | equation | compartment | EC | gene rule | PMID
rxn06937_c: L-Glutamate:tRNA(Glu) ligase (AMP-forming) | ATP + L-Glutamate + tRNA-Glu => PPi + AMP + H+ + L-Glutamyl-tRNA-Glu | cytosol | 6.1.1.17, 6.1.1.24 | 1122146_._3_._peg_._161 | -
rxn05029_c: ATP:cobinamide Cobeta-adenosyltransferase | ATP + H+ + Cobinamide => Triphosphate + Adenosyl cobinamide | cytosol | 2.5.1.17 | - | -
rxn03535_c: ATP:cob(I)yrinic acid-a,c-diamide Cobeta-adenosyltransferase | Triphosphate + Adenosyl cobyrinate diamide => ATP + H+ + Cob(I)yrinate diamide | cytosol | 2.5.1.17 | - | -
rxn05054_c: adenosylcobyric acid:(R)-1-aminopropan-2-ol ligase (ADP-forming) | ADP + Phosphate + H+ + Adenosyl cobinamide => ATP + 1-Aminopropan-2-ol + Adenosylcobyric acid | cytosol | 6.3.1.10 | - | -
rxn03540_c: adenosylcobyric acid synthase (glutamine-hydrolysing) | 4 ADP + 4 Phosphate + 4 L-Glutamate + 4 H+ + Adenosylcobyric acid => 4 H2O + 4 ATP + 4 L-Glutamine + Adenosyl cobyrinate diamide | cytosol | 6.3.5.10 | - | -
rxn04413_c: rxn04413 | GTP + Adenosyl cobinamide => GDP + H+ + Adenosyl cobinamide phosphate | cytosol | 2.7.1.156 | - | -
rxn03537_c: Adenosyl cobinamide phosphate guanyltransferase | GTP + Adenosyl cobinamide phosphate => PPi + H+ + Adenosylcobinamide-GDP | cytosol | 2.7.7.62 | - | -
rxn03538_c: Adenosylcobalamin 5'-phosphate synthase | alpha-Ribazole + Adenosylcobinamide-GDP => H+ + GMP + Calomide | cytosol | 2.7.8.26 | - | -
rxn02897_c: Nicotinate-nucleotide:dimethylbenzimidazole phospho-D-ribosyltransferase | Nicotinate ribonucleotide + Dimethylbenzimidazole => H+ + Niacin + alpha-Ribazole 5'-phosphate | cytosol | 2.4.2.21 | - | -
rxn03150_c: alpha-ribazole 5-phosphate phosphatase | H2O + alpha-Ribazole 5'-phosphate => Phosphate + alpha-Ribazole | cytosol | 3.1.3.73 | - | -
rxn00224_c: protoheme ferro-lyase (protoporphyrin-forming) | Heme + 2 H+ => Protoporphyrin + Fe2+ | cytosol | 4.99.1.1 | - | -
rxn02304_c: Protoporphyrinogen-IX:oxygen oxidoreductase | 6 H2O + 2 Protoporphyrin => 3 O2 + 2 ProtoporphyrinogenIX | cytosol | 1.3.3.4 | - | -
rxn02303_c: Coproporphyrinogen:oxygen oxidoreductase(decarboxylating) | 2 H2O + 2 CO2 + ProtoporphyrinogenIX => O2 + 2 H+ + CoproporphyrinogenIII | cytosol | 1.3.3.3 | - | -
rxn02288_c: Uroporphyrinogen-III carboxy-lyase | 4 CO2 + CoproporphyrinogenIII => 4 H+ + UroporphyrinogenIII | cytosol | 4.1.1.37 | - | -
rxn02287_c: S-Adenosyl-L-methionine:uroporphyrin-III C-methyltransferase | 2 S-Adenosyl-L-methionine + UroporphyrinogenIII => 2 S-Adenosyl-homocysteine + H+ + Precorrin 2 | cytosol | 2.1.1.107 | - | -
rxn04048_c: cobalt-precorrin-4 methyltransferase | S-Adenosyl-homocysteine + H+ + Cobalt-precorrin 5 => S-Adenosyl-L-methionine + Cobalt-precorrin 4 | cytosol | 2.1.1.133 | - | -
rxn04047_c: precorrin-3B C17-methyltransferase | S-Adenosyl-homocysteine + Cobalt-precorrin 4 => S-Adenosyl-L-methionine + Cobalt-precorrin 3 | cytosol | 2.1.1.131 | - | -
rxn02774_c: S-Adenosyl-L-methionine:uroporphyrin-III C-methyltransferase | NAD + Precorrin 2 => NADH + 2 H+ + Sirohydrochlorin | cytosol | 1.3.1.76 | - | -
rxn02056_c: S-Adenosyl-L-methionine:uroporphyrin-III C-methyltransferase | Sirohydrochlorin + Fe2+ => 2 H+ + Siroheme | cytosol | 4.99.1.4 | - | -
rxn04045_c: sirohydrochlorin cobalt-lyase | 2 H+ + Cobalt-precorrin 2 => Co2+ + Sirohydrochlorin | cytosol | 4.99.1.3 | - | -
rxn04050_c: precorrin-6A reductase | NADP + Cobalt-precorrin 6B => NADPH + H+ + Cobalt-precorrin 6 | cytosol | 1.3.1.54 | - | -
rxn00056_c: Fe(II):oxygen oxidoreductase | 2 H2O + 4 fe3 => O2 + 4 H+ + 4 Fe2+ | cytosol | 1.16.3.1 | - | -
rxn06979_c: cobyrinate:L-glutamine amido-ligase (ADP-forming) | 2 ADP + 2 Phosphate + 2 L-Glutamate + 2 H+ + Cob(II)yrinate diamide => 2 H2O + 2 ATP + 2 L-Glutamine + Cobyrinate | cytosol | 6.3.5.11 | - | -
rxn04052_c: precorrin-8X methylmutase | Cobyrinate => 2 H+ + Cobalt-precorrin 8 | cytosol | 5.4.1.2, 5.4.99.60 | - | -